Cardiolipin Biosynthesis CL(16:0/18:0/22:5(4Z,7Z,10Z,13Z,16Z)/22:5(7Z,10Z,13Z,16Z,19Z)) (SMP0077337, PW078353)

Organism: Bos taurus
Category: Metabolic

Summary
Cardiolipin (CL) is an important component of the inner mitochondrial membrane where it constitutes about 20% of the total lipid composition. It is essential for the optimal function of numerous enzymes that are involved in mitochondrial energy metabolism. (Wikipedia) Cardiolipin biosynthesis occurs mainly in the mitochondria, but there also exists an alternative synthesis route for CDP-diacylglycerol that takes place in the endoplasmic reticulum. This second route may supplement this pathway. All membrane-localized enzymes are coloured dark green in the image. First, dihydroxyacetone phosphate (or glycerone phosphate) from glycolysis is used by the cytosolic enzyme glycerol-3-phosphate dehydrogenase [NAD(+)] to synthesize sn-glycerol 3-phosphate. Second, the mitochondrial outer membrane enzyme glycerol-3-phosphate acyltransferase esterifies an acyl-group to the sn-1 position of sn-glycerol 3-phosphate to form 1-acyl-sn-glycerol 3-phosphate (lysophosphatidic acid or LPA). Third, the enzyme 1-acyl-sn-glycerol-3-phosphate acyltransferase converts LPA into phosphatidic acid (PA or 1,2-diacyl-sn-glycerol 3-phosphate) by esterifying an acyl-group to the sn-2 position of the glycerol backbone. PA is then transferred to the inner mitochondrial membrane to continue cardiolipin synthesis. Fourth, magnesium-dependent phosphatidate cytidylyltransferase catalyzes the conversion of PA into CDP-diacylglycerol. Fifth, CDP-diacylglycerol--glycerol-3-phosphate 3-phosphatidyltransferase synthesizes phosphatidylglycerophosphate (PGP). Sixth, phosphatidylglycerophosphatase and protein-tyrosine phosphatase dephosphorylates PGP to form phosphatidylglycerol (PG). Last, cardiolipin synthase catalyzes the synthesis of cardiolipin by transferring a phosphatidyl group from a second CDP-diacylglycerol to PG. It requires a divalent metal cation cofactor.

Proteins
Glycerol-3-phosphate dehydrogenase [NAD(+)], cytoplasmic (GPD1, Q5EA88); Phosphatidate cytidylyltransferase 2 (CDS2, A0JNC1); Dihydroxyacetone phosphate acyltransferase (GNPAT, A4IF87); CDP-diacylglycerol--glycerol-3-phosphate 3-phosphatidyltransferase, mitochondrial (PGS1, Q2KJ28); CRLS1 protein (CRLS1, A5PJS7); Protein tyrosine phosphatase, mitochondrial 1 (PTPMT1, Q2NKZ7); 1-acyl-sn-glycerol-3-phosphate acyltransferase delta (AGPAT4, Q5E9R2)

Metabolites
CDP-DG(16:0/18:0); CDP-DG(22:5(4Z,7Z,10Z,13Z,16Z)/22:5(7Z,10Z,13Z,16Z,19Z)); CL(16:0/18:0/22:5(4Z,7Z,10Z,13Z,16Z)/22:5(7Z,10Z,13Z,16Z,19Z)); Coenzyme A; Cytidine monophosphate; Cytidine triphosphate; Dihydroxyacetone phosphate; Glycerol 3-phosphate; Hydrogen Ion; LPA(16:0/0:0); NAD; NADH; PA(16:0/18:0); PG(16:0/18:0); PGP(16:0/18:0); Palmityl-CoA; Phosphate; Pyrophosphate; Stearoyl-CoA; Water

Steps
1. NADH + Dihydroxyacetone phosphate + Hydrogen Ion => NAD + Glycerol 3-phosphate; catalysed by Glycerol-3-phosphate dehydrogenase [NAD(+)], cytoplasmic (GPD1)
2. Palmityl-CoA + Glycerol 3-phosphate => Coenzyme A + LPA(16:0/0:0); catalysed by Dihydroxyacetone phosphate acyltransferase (GNPAT)
3. Stearoyl-CoA + LPA(16:0/0:0) => Coenzyme A + PA(16:0/18:0); catalysed by 1-acyl-sn-glycerol-3-phosphate acyltransferase delta (AGPAT4)
4. Transport: PA(16:0/18:0) [Mitochondrial Outer Membrane] => PA(16:0/18:0) [Mitochondrial Inner Membrane]
5. Cytidine triphosphate + PA(16:0/18:0) => CDP-DG(16:0/18:0) + Pyrophosphate; catalysed by Phosphatidate cytidylyltransferase 2 (CDS2); EC 2.7.7.41
6. CDP-DG(16:0/18:0) + Glycerol 3-phosphate => Cytidine monophosphate + PGP(16:0/18:0); catalysed by CDP-diacylglycerol--glycerol-3-phosphate 3-phosphatidyltransferase, mitochondrial (PGS1); EC 2.7.8.5
7. Water + PGP(16:0/18:0) => PG(16:0/18:0) + Phosphate; catalysed by Protein tyrosine phosphatase, mitochondrial 1 (PTPMT1)
8. PG(16:0/18:0) + CDP-DG(22:5(4Z,7Z,10Z,13Z,16Z)/22:5(7Z,10Z,13Z,16Z,19Z)) => Cytidine monophosphate + CL(16:0/18:0/22:5(4Z,7Z,10Z,13Z,16Z)/22:5(7Z,10Z,13Z,16Z,19Z)); catalysed by CRLS1 protein (CRLS1)

Linked pathways
Glycolysis via Dihydroxyacetone phosphate